Cardiolipin Biosynthesis CL(i-16:0/17:0/a-17:0/i-19:0) (PW239669)

Organism: Homo sapiens
Category: Metabolic

Description:
Cardiolipin (CL) is an important component of the inner mitochondrial membrane where it constitutes about 20% of the total lipid composition. It is essential for the optimal function of numerous enzymes that are involved in mitochondrial energy metabolism (Wikipedia). Cardiolipin biosynthesis occurs mainly in the mitochondria, but there also exists an alternative synthesis route for CDP-diacylglycerol that takes place in the endoplasmic reticulum. This second route may supplement this pathway. All membrane-localized enzymes are coloured dark green in the image. First, dihydroxyacetone phosphate (or glycerone phosphate) from glycolysis is used by the cytosolic enzyme glycerol-3-phosphate dehydrogenase [NAD(+)] to synthesize sn-glycerol 3-phosphate. Second, the mitochondrial outer membrane enzyme glycerol-3-phosphate acyltransferase esterifies an acyl-group to the sn-1 position of sn-glycerol 3-phosphate to form 1-acyl-sn-glycerol 3-phosphate (lysophosphatidic acid or LPA). Third, the enzyme 1-acyl-sn-glycerol-3-phosphate acyltransferase converts LPA into phosphatidic acid (PA or 1,2-diacyl-sn-glycerol 3-phosphate) by esterifying an acyl-group to the sn-2 position of the glycerol backbone. PA is then transferred to the inner mitochondrial membrane to continue cardiolipin synthesis. Fourth, magnesium-dependent phosphatidate cytidylyltransferase catalyzes the conversion of PA into CDP-diacylglycerol. Fifth, CDP-diacylglycerol--glycerol-3-phosphate 3-phosphatidyltransferase synthesizes phosphatidylglycerophosphate (PGP). Sixth, phosphatidylglycerophosphatase and protein-tyrosine phosphatase dephosphorylates PGP to form phosphatidylglycerol (PG). Last, cardiolipin synthase catalyzes the synthesis of cardiolipin by transferring a phosphatidyl group from a second CDP-diacylglycerol to PG. It requires a divalent metal cation cofactor.

Proteins:
Glycerol-3-phosphate dehydrogenase [NAD(+)], cytoplasmic (GPD1, P21695); 1-Acyl-sn-glycerol-3-phosphate acyltransferase epsilon (AGPAT5, Q9NUQ2); Phosphatidate cytidylyltransferase 2 (CDS2, O95674); CDP-diacylglycerol--glycerol-3-phosphate 3-phosphatidyltransferase, mitochondrial (PGS1, Q32NB8); Phosphatidylglycerophosphatase and protein-tyrosine phosphatase 1 (PTPMT1, Q8WUK0); Cardiolipin synthase (CRLS1, Q9UJA2); Glycerol-3-phosphate acyltransferase

Genes in the diagram:
GPAM

Metabolites:
CDP-DG(a-17:0/i-19:0); Coenzyme A; Cytidine monophosphate; Cytidine triphosphate; Dihydroxyacetone phosphate; Glycerol 3-phosphate; Heptadecanoyl-CoA; Hydrogen Ion; Isohexadecanoyl-CoA; NAD; NADH; PG(16:0/16:0); Phosphate; Pyrophosphate; Water

Reactions among these elements:
1. Dihydroxyacetone phosphate + NADH => Glycerol 3-phosphate + NAD; enzyme: Glycerol-3-phosphate dehydrogenase [NAD(+)], cytoplasmic (GPD1)

References:
PMID 16678169, PMID 21173190, PMID 22409430, PMID 18238778